One subsystem of AGORA2 Staphylococcus aureus subsp aureus Mu50, a genome-scale metabolic model of Staphylococcus aureus subsp aureus Mu50, version 2.01: 4 reactions and 4 genes.

reaction | equation | compartment | EC | gene rule | PMID
Adenine Phosphoribosyltransferase | Adenine + 5-Phospho-alpha-D-ribose 1-diphosphate → AMP + Diphosphate | cytosol | 2.4.2.7, 2.4.2.8 | SAV_RS08780 | -
Guanine Phosphoribosyltransferase | Guanine + 5-Phospho-alpha-D-ribose 1-diphosphate → GMP + Diphosphate | cytosol | 2.4.2.22, 2.4.2.7, 2.4.2.8 | SAV_RS02800 | -
Hypoxanthine Phosphoribosyltransferase (Hypoxanthine) | Hypoxanthine + 5-Phospho-alpha-D-ribose 1-diphosphate → IMP + Diphosphate | cytosol | 2.4.2.8 | SAV_RS02800 | -
uracil phosphoribosyltransferase | 5-Phospho-alpha-D-ribose 1-diphosphate + uracil → Diphosphate + UMP | cytosol | 2.4.2.9 | SAV_RS06465 and (SAV_RS06465 or SAV_RS11555) | -

Subsystem: Nucleotide salvage pathway